# Riboflavin metabolism - Francisella tularensis subsp. holarctica FTT_1
KEGG pathway ftc00740
Organism: Francisella tularensis subsp. holarctica FTT_1 (Prokaryotes > Bacteria > other Gammaproteobacteria > Francisella)
The steps and any description are KEGG's general ones. This genome's genes are matched to them by orthology.
Class: Metabolism > Metabolism of cofactors and vitamins

## Riboflavin biosynthesis, plants and bacteria, GTP => riboflavin/FMN/FAD (module M00125, partly present)
(1) GTP => 2,5-Diamino-6-(5-phospho-D-ribosylamino)pyrimidin-4(3H)-one. GTP + 4 H2O <=> Formate + 2,5-Diamino-6-(5-phospho-D-ribosylamino)pyrimidin-4(3H)-one + 2 Orthophosphate (R00425, EC 3.5.4.25). Catalysed by 3,4-dihydroxy 2-butanone 4-phosphate synthase / GTP cyclohydrolase II: ribB (DA46_661).
(2) 2,5-Diamino-6-(5-phospho-D-ribosylamino)pyrimidin-4(3H)-one => 5-Amino-6-(5'-phosphoribosylamino)uracil. 2,5-Diamino-6-(5-phospho-D-ribosylamino)pyrimidin-4(3H)-one + H2O <=> 5-Amino-6-(5'-phosphoribosylamino)uracil + Ammonia (R03459, EC 3.5.4.26). Catalysed by diaminohydroxyphosphoribosylaminopyrimidine deaminase / 5-amino-6-(5-phosphoribosylamino)uracil reductase: ribD (DA46_659).
(3) 5-Amino-6-(5'-phosphoribosylamino)uracil => 5-Amino-6-(5'-phospho-D-ribitylamino)uracil. 5-Amino-6-(5'-phospho-D-ribitylamino)uracil + NADP+ <=> 5-Amino-6-(5'-phosphoribosylamino)uracil + NADPH + H+ (R03458, EC 1.1.1.193). Catalysed by diaminohydroxyphosphoribosylaminopyrimidine deaminase / 5-amino-6-(5-phosphoribosylamino)uracil reductase: ribD.
(4) 5-Amino-6-(5'-phospho-D-ribitylamino)uracil => 5-Amino-6-(1-D-ribitylamino)uracil. Reaction R07280. No gene is listed for this step.
(5) New starting compound: D-Ribulose 5-phosphate => L-3,4-Dihydroxybutan-2-one 4-phosphate. D-Ribulose 5-phosphate <=> L-3,4-Dihydroxybutan-2-one 4-phosphate + Formate (R07281, EC 4.1.99.12). Catalysed by 3,4-dihydroxy 2-butanone 4-phosphate synthase / GTP cyclohydrolase II: ribB.
(6) 5-Amino-6-(1-D-ribitylamino)uracil + L-3,4-Dihydroxybutan-2-one 4-phosphate => 6,7-Dimethyl-8-(D-ribityl)lumazine. 5-Amino-6-(1-D-ribitylamino)uracil + L-3,4-Dihydroxybutan-2-one 4-phosphate <=> 6,7-Dimethyl-8-(D-ribityl)lumazine + 2 H2O + Orthophosphate (R04457, EC 2.5.1.78). Catalysed by 6,7-dimethyl-8-ribityllumazine synthase: ribH (DA46_662).
(7) 6,7-Dimethyl-8-(D-ribityl)lumazine => Riboflavin. 2 6,7-Dimethyl-8-(D-ribityl)lumazine <=> Riboflavin + 5-Amino-6-(1-D-ribitylamino)uracil (R00066, EC 2.5.1.9). Catalysed by riboflavin synthase: ribE (DA46_660).
(8) Riboflavin => FMN. ATP + Riboflavin <=> ADP + FMN (R00549, EC 2.7.1.26). Catalysed by riboflavin kinase / FMN adenylyltransferase: ribF (DA46_269).
(9) FMN => FAD. ATP + FMN <=> Diphosphate + FAD (R00161, EC 2.7.7.2). Catalysed by riboflavin kinase / FMN adenylyltransferase: ribF.

## Further reactions
FMN => Riboflavin. FMN + H2O <=> Riboflavin + Orthophosphate (R00548, EC 3.1.3.2). Catalysed by lysosomal acid phosphatase: DA46_707.

## Compounds on the reference map, across all species
FAD; GTP; FMN; D-Ribulose 5-phosphate; Dimethylallyl diphosphate; Riboflavin; Ribitol; Reduced riboflavin; 5-Amino-6-(5'-phosphoribosylamino)uracil; 2,5-Diamino-6-(5-phospho-D-ribosylamino)pyrimidin-4(3H)-one; FADH2; Prenol; Lumichrome; Reduced FMN; Dimethylbenzimidazole; 6,7-Dimethyl-8-(D-ribityl)lumazine; 5-Amino-6-(5'-phospho-D-ribitylamino)uracil; 5-Amino-6-(1-D-ribitylamino)uracil; 7-Hydroxy-6-methyl-8-ribityllumazine; L-3,4-Dihydroxybutan-2-one 4-phosphate; 2-Amino-5-formylamino-6-(5-phospho-D-ribosylamino)pyrimidin-4(3H)-one; 2,5-Diamino-6-(5-phospho-D-ribitylamino)pyrimidin-4(3H)-one; Dimethylallyl phosphate; Prenylated FMNH2

## Related pathways
Pentose phosphate pathway; Pentose and glucuronate interconversions; Purine metabolism; Porphyrin metabolism; Terpenoid backbone biosynthesis
